De Novo Triacylglycerol Biosynthesis TG(20:2(11Z,14Z)/20:4(5Z,8Z,11Z,14Z)/20:4(8Z,11Z,14Z,17Z)) (SMP0091788, PW092809)

Organism: Rattus norvegicus
Category: Metabolic

Description:
A triglyceride (TG, triacylglycerol, TAG, or triacylglyceride) is an ester derived from glycerol and three fatty acids. Triglycerides are the main constituents of body fat in humans and other animals, as well as vegetable fat. They are also present in the blood to enable the bidirectional transference of adipose fat and blood glucose from the liver, and are a major component of human skin oils (Wikipedia). De novo biosynthesis of triglycerides is also known as the phosphatidic acid pathway, and it is mainly associated with the liver and adipose tissue. All membrane-localized enzymes are coloured dark green in the image. First, dihydroxyacetone phosphate (or glycerone phosphate) from glycolysis is used by the cytosolic enzyme glycerol-3-phosphate dehydrogenase [NAD(+)] to synthesize sn-glycerol 3-phosphate. Second, the mitochondrial outer membrane enzyme glycerol-3-phosphate acyltransferase esterifies an acyl-group to the sn-1 position of sn-glycerol 3-phosphate to form 1-acyl-sn-glycerol 3-phosphate (lysophosphatidic acid or LPA). The next three steps are localized to the endoplasmic reticulum membrane. The enzyme 1-acyl-sn-glycerol-3-phosphate acyltransferase converts LPA into phosphatidic acid (1,2-diacyl-sn-glycerol 3-phosphate) by esterifying an acyl-group to the sn-2 position of the glycerol backbone. Next, magnesium-dependent phosphatidate phosphatase catalyzes the conversion of phosphatidic acid into diacylglycerol. Last, the enzyme diacylglycerol O-acyltransferase synthesizes triacylglycerol from diacylglycerol and a fatty acyl-CoA.

Proteins:
Glycerol-3-phosphate dehydrogenase [NAD(+)] (Gpd1l, D3ZAP9); Glycerol-3-phosphate acyltransferase 2, mitochondrial (Gpat2, D3ZI76); 1-acylglycerol-3-phosphate O-acyltransferase 1; Lipin 2; Diacylglycerol O-acyltransferase 1 (Dgat1, Q9ERM3)

Metabolites:
Arachidonyl-CoA; Coenzyme A; DG(20:2(11Z,14Z)/20:4(5Z,8Z,11Z,14Z)/0:0); Dihydroxyacetone phosphate; Eicosadienoyl-CoA; Eicosatetraenoyl-CoA; Glycerol 3-phosphate; Hydrogen Ion; LPA(20:2(11Z,14Z)/0:0); NAD; NADH; PA(20:2(11Z,14Z)/20:4(5Z,8Z,11Z,14Z)); Phosphate; TG(20:2(11Z,14Z)/20:4(5Z,8Z,11Z,14Z)/20:4(8Z,11Z,14Z,17Z)); Water

Steps:
1. NADH + Dihydroxyacetone phosphate + Hydrogen Ion => NAD + Glycerol 3-phosphate; catalyst: Glycerol-3-phosphate dehydrogenase [NAD(+)], cytoplasmic (Gpd1l)
2. Eicosadienoyl-CoA + Glycerol 3-phosphate => Coenzyme A + LPA(20:2(11Z,14Z)/0:0); catalyst: Glycerol-3-phosphate acyltransferase 2, mitochondrial (Gpat2)
3. Transport: LPA(20:2(11Z,14Z)/0:0) [Mitochondrial Outer Membrane] => LPA(20:2(11Z,14Z)/0:0) [Endoplasmic Reticulum Membrane]
4. Arachidonyl-CoA + LPA(20:2(11Z,14Z)/0:0) => Coenzyme A + PA(20:2(11Z,14Z)/20:4(5Z,8Z,11Z,14Z)); catalyst: 1-acylglycerol-3-phosphate O-acyltransferase 1
5. Water + PA(20:2(11Z,14Z)/20:4(5Z,8Z,11Z,14Z)) => DG(20:2(11Z,14Z)/20:4(5Z,8Z,11Z,14Z)/0:0) + Phosphate; catalyst: Lipin 2
6. DG(20:2(11Z,14Z)/20:4(5Z,8Z,11Z,14Z)/0:0) + Eicosatetraenoyl-CoA => Coenzyme A + TG(20:2(11Z,14Z)/20:4(5Z,8Z,11Z,14Z)/20:4(8Z,11Z,14Z,17Z)); catalyst: Diacylglycerol O-acyltransferase (Dgat1)

Linked pathways:
Glycolysis via Dihydroxyacetone phosphate